One subsystem of Bacteroides_massiliensis_B846dnLKV334 (opencobra/cobratoolbox), a genome-scale metabolic model of Phocaeicola massiliensis: 4 reactions and 4 genes.

- H+ + Oxaloacetate -> CO2 + pyruvate in the cytosol. oxaloacetate decarboxylase (EC 1.1.1.38, 1.1.1.40, 4.1.1.3), encoded by g.29559.CDS.2745 or g.29559.CDS.2106.
- ATP + D-glycerate -> H+ + ADP + 3-Phospho-D-glycerate in the cytosol. ATP:(R)-glycerate 3-phosphotransferase Glycine, serine and threonine metabolism EC:2.7.1.31, encoded by g.29559.CDS.3553.
- NADP+ + Isocitrate <-> H+ + NADPH + oxalatosuccinate(3-) in the cytosol. Isocitrate:NADP+ oxidoreductase (decarboxylating) Citrate cycle (TCA cycle) EC:1.1.1.42, encoded by g.29559.CDS.2762.
- H+ + oxalatosuccinate(3-) -> 2-Oxoglutarate + CO2 in the cytosol. Oxalosuccinate:NADP+ oxidoreductase (decarboxylating) Citrate cycle (TCA cycle) EC:1.1.1.42, encoded by g.29559.CDS.2762.

Subsystem: Unassigned